One subsystem of F_nucleatum_subsp_animalis (behzadk/ParaGEM), a genome-scale metabolic model of an organism or community that the file does not name: 5 reactions and 5 genes.
The model file names no subsystems; reactions are grouped by the subsystem or pathway that their identifiers have in BiGG, VMH, KEGG or MetaCyc, so a group may be only a fragment of its pathway.

- L-Glutamine + H2O → L-Glutamate + Ammonium in the periplasm. Glutaminase (EC 6.3.5.5), encoded by EGQ79204_1.
- ATP + L-Glutamate + Ammonium → ADP + L-Glutamine + H+ + Phosphate in the cytosol. Glutamine synthetase (EC 6.3.1.2), encoded by EGQ78948_1.
- L-Glutamine + H2O → L-Glutamate + Ammonium in the cytosol. Glutaminase (EC 6.3.5.5), encoded by EGQ77058_1.
- L-Glutamate + H+ → 4-Aminobutanoate + CO2 in the cytosol. Glutamate Decarboxylase (EC 4.1.1.15), encoded by EGQ80440_1.
- L-Glutamate + H2O + NAD+ → 2-Oxoglutarate + H+ + NADH + Ammonium in the cytosol. Glutamate dehydrogenase  NAD (EC 1.4.1.4), encoded by EGQ78703_1.

Subsystem: Glutamate metabolism